AGORA2 Escherichia coli 179550: Pentose phosphate pathway
Organism: Escherichia coli 179550
31 reactions and 38 genes.

- 5-Dehydro-D-gluconate + proton + Nicotinamide adenine dinucleotide phosphate - reduced <=> D-gluconate + Nicotinamide adenine dinucleotide phosphate in the cytosol. 5-dehydro-D-gluconate reductase (EC 1.1.1.69), no gene assigned. MetaNetX MNXR7181.
- ATP + D-gluconate => 6-Phospho-D-gluconate + ADP + proton in the cytosol. gluconokinase (EC 2.7.1.12), encoded by (EC179550_RS20845 or WP_032304864.1) or (WP_032304864.1 or EC179550_RS20845). Rhea 19436; KEGG R01737; MetaNetX MNXR100390.
- 6-Phospho-D-gluconate => 2-Dehydro-3-deoxy-D-gluconate 6-phosphate + Water in the cytosol. 6-phosphogluconate dehydratase (EC 4.2.1.12), encoded by 1116109.3.2312_2.peg. MetaNetX MNXR1874.
- 2-Dehydro-3-deoxy-D-gluconate 6-phosphate => Glyceraldehyde 3-phosphate + Pyruvate in the cytosol. 2-dehydro-3-deoxy-phosphogluconate aldolase (EC 4.1.2.14), no gene assigned.
- 2-deoxy-D-ribose 5-phosphate(2-) <=> Acetaldehyde + Glyceraldehyde 3-phosphate in the cytosol. 2-Deoxy-D-ribose-5-phosphate acetaldehyde-lyase (EC 4.1.2.4), encoded by EC179550_RS26075. MetaNetX MNXR50871.
- Glyceraldehyde 3-phosphate + Sedoheptulose 7-phosphate <=> D-Erythrose 4-phosphate + D-Fructose 6-phosphate in the cytosol. Transaldolase (EC 2.2.1.2), encoded by 1116109.3.2889_41.peg or 1116109.3.382_41.peg. KEGG R01827; MetaNetX MNXR104715.
- Sedoheptulose 1,7-bisphosphate <=> Dihydroxyacetone phosphate + D-Erythrose 4-phosphate in the cytosol. Sedoheptulose 1,7-bisphosphate D-glyceraldehyde-3-phosphate-lyase (EC 4.1.2.13), encoded by EC179550_RS17735 or EC179550_RS13445. MetaNetX MNXR2186.
- D-Erythrose 4-phosphate + D-xylulose 5-phosphate(2-) <=> D-Fructose 6-phosphate + Glyceraldehyde 3-phosphate in the cytosol. Transketolase (EC 2.2.1.1), encoded by 1116109.3.2890_42.peg or 1116109.3.3351_42.peg. KEGG R01830; MetaNetX MNXR104869.
- proton + Thiamine diphosphate + D-xylulose 5-phosphate(2-) <=> alpha,beta-Dihydroxyethyl-ThDP + Glyceraldehyde 3-phosphate in the cytosol. D-xylulose-5-phosphate:thiamin diphosphate glycolaldehydetransferase, encoded by WP_001387349.1.
- alpha-D-Ribose 5-phosphate + D-xylulose 5-phosphate(2-) <=> Glyceraldehyde 3-phosphate + Sedoheptulose 7-phosphate in the cytosol. Transketolase (EC 2.2.1.1), encoded by 1116109.3.2890_42.peg or 1116109.3.3351_42.peg. MetaNetX MNXR104868.
- ATP + Sedoheptulose 7-phosphate => ADP + proton + Sedoheptulose 1,7-bisphosphate in the cytosol. ATPSedoheptulose 7-phosphate 1-phosphotransferase (EC 2.7.1.11), encoded by EC179550_RS23540. MetaNetX MNXR4174.
- 6-Phospho-D-gluconate + Nicotinamide adenine dinucleotide phosphate => Carbon dioxide + Nicotinamide adenine dinucleotide phosphate - reduced + D-ribulose 5-phosphate(2-) in the cytosol. Phosphogluconate Dehydrogenase (EC 1.1.1.351, 1.1.1.44), encoded by 1116109.3.2462_18.peg. Rhea 10119; KEGG R01528; MetaNetX MNXR100389.
- D-ribulose 5-phosphate(2-) <=> D-xylulose 5-phosphate(2-) in the cytosol. Ribulose 5-Phosphate 3-Epimerase (EC 5.1.3.1), encoded by WP_000816280.1 or EC179550_RS20570. KEGG R01529; MetaNetX MNXR104083.
- alpha-D-Ribose 5-phosphate <=> D-ribulose 5-phosphate(2-) in the cytosol. Ribose-5-Phosphate Isomerase (EC 5.3.1.6), encoded by 1116109.3.4624_40.peg. MetaNetX MNXR104084.
- ATP + 2-deoxy-D-ribose => 2-deoxy-D-ribose 5-phosphate(2-) + ADP + proton in the cytosol. Deoxyribokinase (EC 2.7.1.15), encoded by WP_000350265.1 or WP_001300603.1 or EC179550_RS22650 or EC179550_RS18195. Rhea 30874; KEGG R02750; MetaNetX MNXR97781.
- 2-Deoxy-D-ribose 1-phosphate <=> 2-deoxy-D-ribose 5-phosphate(2-) in the cytosol. 2-Deoxy-D-Ribose 1-Phosphate 1, 5-Phosphomutase Ec:5.4.2.7, encoded by (EC179550_RS26085 or WP_001388848.1 or WP_000090624.1) or EC179550_RS24720. MetaNetX MNXR4396.
- beta-D-glucose 6-phosphate + Nicotinamide adenine dinucleotide phosphate <=> 6-phospho-D-glucono-1,5-lactone + proton + Nicotinamide adenine dinucleotide phosphate - reduced in the cytosol. beta-D-Glucose-6-phosphateNADP+ 1-oxoreductase (EC 1.1.1.49), encoded by 1116109.3.2313_46.peg. MetaNetX MNXR2456.
- 6-phospho-D-glucono-1,5-lactone + Water => 6-Phospho-D-gluconate + proton in the cytosol. 6-Phosphogluconolactonase (EC 3.1.1.31), encoded by 1116109.3.1104_32.peg. Rhea 12559; KEGG R02035; MetaNetX MNXR102539.
- D-Glucose 6-phosphate + Nicotinamide adenine dinucleotide phosphate => 6-phospho-D-glucono-1,5-lactone + proton + Nicotinamide adenine dinucleotide phosphate - reduced in the cytosol. glucose 6-phosphate dehydrogenase, encoded by 1116109.3.2313_46.peg.
- D-glucose [periplasm] + Water [periplasm] + Ubiquinone-8 [cytosol] => D-gluconate [periplasm] + proton [periplasm] + Ubiquinol-8 [cytosol]. Glucose dehydrogenase (ubiquinone-8 as acceptor), periplasmatic, no gene assigned.
- D-glucose + Ubiquinone-8 => Gluconolactone + Ubiquinol-8 in the cytosol. D-glucose:ubiquinone oxidoreductase, encoded by WP_001356088.1.
- beta D-glucose + Menaquinone 8 <=> Gluconolactone + Menaquinol 8 in the cytosol. beta-D-Glucose:quinone 1-oxoreductase (menaquinone), encoded by 1116109.3.494_17.peg.
- beta D-glucose + Ubiquinone-8 => Gluconolactone + Ubiquinol-8 in the cytosol. beta-D-Glucose:quinone 1-oxoreductase (ubiquinone), irreversible, encoded by 1116109.3.494_17.peg.
- Sedoheptulose + ATP <=> Sedoheptulose 1-phosphate + ADP + proton in the cytosol. ATP:Sedoheptulose 1-Phosphotransferase (EC 2.7.1.3), encoded by EC179550_RS20250. KEGG R03819.
- 5-Dehydro-D-gluconate + proton + Nicotinamide adenine dinucleotide - reduced <=> L-Idonate + Nicotinamide adenine dinucleotide in the cytosol. L-idonate 5-dehydrogenase (EC 1.1.1.264), no gene assigned. MetaNetX MNXR21918.
- alpha-D-Ribose 1-phosphate <=> alpha-D-Ribose 5-phosphate in the cytosol. Phosphopentomutase (EC 5.4.2.-, 5.4.2.2, 5.4.2.7), encoded by (WP_000090624.1 or WP_001388848.1 or EC179550_RS26085) or (WP_000775799.1 or EC179550_RS09735) or EC179550_RS24720. MetaNetX MNXR103115.
- ATP + alpha-D-Ribose 5-phosphate <=> AMP + proton + 5-Phospho-alpha-D-ribose 1-diphosphate in the cytosol. Phosphoribosylpyrophosphate Synthetase (EC 2.7.6.1), encoded by EC179550_RS09140 or WP_001298109.1. MetaNetX MNXR103215.
- ATP + D-ribose => ADP + proton + alpha-D-Ribose 5-phosphate in the cytosol. Ribokinase (EC 2.7.1.15), encoded by EC179550_RS22650 or EC179550_RS18195 or WP_000350265.1 or WP_001300603.1. MetaNetX MNXR103431.
- ATP + D-ribulose => ADP + proton + D-ribulose 5-phosphate(2-) in the cytosol. D-Ribulokinase (EC 2.7.1.47), encoded by (EC179550_RS02635 or WP_000951795.1) or (EC179550_RS13480 or WP_001195588.1).
- ATP + L-Ribulose => ADP + proton + L-Ribulose 5-phosphate in the cytosol. L-ribulokinase (L-ribulose) (EC 2.7.1.16), encoded by WP_000951795.1 or EC179550_RS02635. MetaNetX MNXR5448.
- ATP + D-xylulose => ADP + proton + D-xylulose 5-phosphate(2-) in the cytosol. Xylulokinase (EC 2.7.1.17), encoded by EC179550_RS21625. KEGG R01639; MetaNetX MNXR105255.